One subsystem of Path2Models BMID000000142138, a genome-scale metabolic model of Francisella tularensis subsp. holarctica F92: 4 reactions and 2 genes.
The model assigns no subsystems; reactions are grouped by the KEGG pathway of their KEGG reaction, so a group may be only a fragment of its pathway. Arrows are two-way because the pipeline did not curate directions.

reaction | equation | compartment | EC | gene rule | PMID
protein N6-(octanoyl)lysine:sulfur sulfurtransferase | 2 5'-deoxyadenosine + 2 L-methionine zwitterion + a [lipoyl-carrier protein] N6-lipoyl-L-lysine <=> 2 S-adenosyl-L-methionine + Protein N6-(octanoyl)lysine + 2 a sulfur acceptor | intracellular | 2.8.1.8 | F92_05105 | -
octanoyl-[acp]:protein N6-octanoyltransferase | apoprotein + octanoyl-[acyl-carrier protein] <=> Protein N6-(octanoyl)lysine + holo-[acyl-carrier protein] | intracellular | 2.3.1.181 | F92_05850 | -
lipoyl-[acp]:protein N6-lipoyltransferase | holo-[acyl-carrier protein] + a [lipoyl-carrier protein] N6-lipoyl-L-lysine <=> Lipoyl-[acp] + apoprotein | intracellular | 2.3.1.181 | F92_05850 | -
octanoyl-[acp]:sulfur sulfurtransferase | 2 5'-deoxyadenosine + 2 L-methionine zwitterion + Lipoyl-[acp] <=> 2 S-adenosyl-L-methionine + 2 a sulfur acceptor + octanoyl-[acyl-carrier protein] | intracellular | 2.8.1.8 | F92_05105 | -

Genes: F92_05105, F92_05850

Subsystem: Lipoic acid metabolism